SRR9220228.asm1 (Gibbons-Lab/2021_microbiome_course_data): Cell Envelope Biosynthesis
Organism: an organism or community that the file does not name
53 reactions and 40 genes.
The model file names no subsystems; reactions are grouped by the subsystem or pathway that their identifiers have in BiGG, VMH, KEGG or MetaCyc, so a group may be only a fragment of its pathway.

1. 3-hydroxyacyl-[acyl-carrier-protein] dehydratase (n-C8:0), EC 2.3.1.-, 2.3.1.85, 2.3.1.86, 4.2.1.58, 4.2.1.59, 4.2.1.61
   (R)-3-Hydroxyoctanoyl-[acyl-carrier protein] → H2O + Trans-Oct-2-enoyl-[acyl-carrier protein]  (cytosol)
   Genes: k141_216_226 or k141_412_14

2. Enoyl-[acyl-carrier-protein] reductase (NADH) (n-C8:0), EC 2.3.1.-
   H+ + Nicotinamide adenine dinucleotide - reduced + Trans-Oct-2-enoyl-[acyl-carrier protein] → Nicotinamide adenine dinucleotide + Octanoyl-ACP (n-C8:0ACP)  (cytosol)
   Genes: k141_219_78

3. Fatty-acyl-ACP hydrolase, EC 3.1.2.21
   H2O + Octanoyl-ACP (n-C8:0ACP) → Acyl carrier protein + H+ + Octanoate (n-C8:0)  (cytosol)
   Genes: k141_69_31

4. Acyl-[acyl-carrier-protein] synthetase  (n-C14:1), EC 6.2.1.20
   Acyl carrier protein + ATP + Tetradecenoate (n-C14:1) → AMP + Diphosphate + Cis-tetradec-7-enoyl-[acyl-carrier protein] (n-C14:1)  (cytosol)
   Genes: k141_252_73 or (k141_216_102 and k141_252_73)

5. Fatty-acyl-ACP hydrolase, EC 3.1.2.14
   H2O + Cis-tetradec-7-enoyl-[acyl-carrier protein] (n-C14:1) → Acyl carrier protein + H+ + Tetradecenoate (n-C14:1)  (cytosol)
   Genes: k141_69_31

6. Acyl-[acyl-carrier-protein] synthetase  (n-C16:1)
   Acyl carrier protein + ATP + Hexadecenoate (n-C16:1) → AMP + Cis-hexadec-9-enoyl-[acyl-carrier protein] (n-C16:1) + Diphosphate  (cytosol)
   Genes: k141_252_73 or (k141_216_102 and k141_252_73)

7. Fatty-acyl-ACP hydrolase, EC 3.1.2.14
   H2O + Cis-hexadec-9-enoyl-[acyl-carrier protein] (n-C16:1) → Acyl carrier protein + H+ + Hexadecenoate (n-C16:1)  (cytosol)
   Genes: k141_69_31

8. Acyl-[acyl-carrier-protein] synthetase  (n-C12:0), EC 6.2.1.
   Acyl carrier protein + ATP + Dodecanoate (n-C12:0) → AMP + Dodecanoyl-ACP (n-C12:0ACP) + Diphosphate  (cytosol)
   Genes: k141_252_73 or (k141_216_102 and k141_252_73)

9. Fatty-acyl-ACP hydrolase, EC 3.1.2.21
   Dodecanoyl-ACP (n-C12:0ACP) + H2O → Acyl carrier protein + Dodecanoate (n-C12:0) + H+  (cytosol)
   Genes: k141_69_31

10. Acyl-[acyl-carrier-protein] synthetase  (n-C8:0), EC 6.2.1.
   Acyl carrier protein + ATP + Octanoate (n-C8:0) → AMP + Octanoyl-ACP (n-C8:0ACP) + Diphosphate  (cytosol)
   Genes: k141_252_73 or (k141_216_102 and k141_252_73)

11. Enoyl-[acyl-carrier-protein] reductase (NADPH) (n-C8:0), EC 2.3.1.86
   H+ + Nicotinamide adenine dinucleotide phosphate - reduced + Trans-Oct-2-enoyl-[acyl-carrier protein] → Nicotinamide adenine dinucleotide phosphate + Octanoyl-ACP (n-C8:0ACP)  (cytosol)
   Genes: k141_219_78

12. D-alanine-D-alanine ligase (reversible), EC 6.3.2.4
   2 D-Alanine + ATP ⇌ ADP + D-Alanyl-D-alanine + H+ + Phosphate  (cytosol)
   Genes: k141_412_99 or k141_69_9

13. UDP-N-acetylmuramoyl-L-alanyl-D-glutamyl-meso-2,6-diaminopimeloyl-D-alanyl-D-alanine synthetase, EC 6.3.2.10
   D-Alanyl-D-alanine + ATP + UDP-N-acetylmuramoyl-L-alanyl-D-gamma-glutamyl-meso-2,6-diaminopimelate → ADP + H+ + Phosphate + UDP-N-acetylmuramoyl-L-alanyl-D-glutamyl-meso-2,6-diaminopimeloyl-D-alanyl-D-alanine  (cytosol)
   Genes: k141_412_105

14. Phospho-N-acetylmuramoyl-pentapeptide-transferase (meso-2,6-diaminopimelate), EC 2.7.8.13
   Undecaprenyl phosphate + UDP-N-acetylmuramoyl-L-alanyl-D-glutamyl-meso-2,6-diaminopimeloyl-D-alanyl-D-alanine → Undecaprenyl-diphospho-N-acetylmuramoyl-L-alanyl-D-glutamyl-meso-2,6-diaminopimeloyl-D-alanyl-D-alanine + UMP  (cytosol)
   Genes: k141_412_104

15. UDP-N-acetylglucosamine-N-acetylmuramyl-(pentapeptide)pyrophosphoryl-undecaprenol N-acetylglucosamine transferase, EC 2.4.1.227
   UDP-N-acetyl-D-glucosamine + Undecaprenyl-diphospho-N-acetylmuramoyl-L-alanyl-D-glutamyl-meso-2,6-diaminopimeloyl-D-alanyl-D-alanine → H+ + Undecaprenyl-diphospho-N-acetylmuramoyl-(N-acetylglucosamine)-L-ala-D-glu-meso-2,6-diaminopimeloyl-D-ala-D-ala + UDP  (cytosol)
   Genes: k141_412_101

16. Ethanolamine ammonia-lyase, EC 4.3.1.7
   Ethanolamine → Acetaldehyde + Ammonium  (cytosol)
   Genes: k141_229_144 or (k141_229_144 and k141_229_145)

17. Fatty-acid-CoA ligase (decanoate transport via vectoral Co-A coupling)
   ATP [cytosol] + Coenzyme A [cytosol] + Decanoate (n-C10:0) [periplasm] + H+ [periplasm] → AMP [cytosol] + Decanoyl-CoA (n-C10:0CoA) [cytosol] + H+ [cytosol] + Diphosphate [cytosol]
   Genes: k141_147_119 or k141_221_6 or k141_425_101

18. Fatty-acid-CoA thioesterase (decanoate), EC 3.1.2.2
   Decanoyl-CoA (n-C10:0CoA) + H2O → Coenzyme A + Decanoate (n-C10:0) + H+  (cytosol)
   Genes: k141_69_79

19. Fatty-acid-CoA ligase (dodecanoate transport via vectoral Co-A coupling)
   ATP [cytosol] + Coenzyme A [cytosol] + Dodecanoate (n-C12:0) [periplasm] + H+ [periplasm] → AMP [cytosol] + Dodecanoyl-CoA (n-C12:0CoA) [cytosol] + H+ [cytosol] + Diphosphate [cytosol]
   Genes: k141_147_119 or k141_221_6 or k141_425_101

20. Fatty-acid-CoA thioesterase (dodecanoate), EC 3.1.2.2
   Dodecanoyl-CoA (n-C12:0CoA) + H2O → Coenzyme A + Dodecanoate (n-C12:0) + H+  (cytosol)
   Genes: k141_69_79

21. Fatty-acid-CoA ligase (tetradecanoate transport via vectoral Co-A coupling)
   ATP [cytosol] + Coenzyme A [cytosol] + H+ [periplasm] + Tetradecanoate (n-C14:0) [periplasm] → AMP [cytosol] + H+ [cytosol] + Diphosphate [cytosol] + Tetradecanoyl-CoA (n-C14:0CoA) [cytosol]
   Genes: k141_147_119 or k141_221_6 or k141_425_101

22. Fatty-acid-CoA thioesterase (tetradecanoate), EC 3.1.2.2
   H2O + Tetradecanoyl-CoA (n-C14:0CoA) → Coenzyme A + H+ + Tetradecanoate (n-C14:0)  (cytosol)
   Genes: k141_69_79

23. Fatty-acid-CoA ligase (tetradecenoate transport via vectoral Co-A coupling)
   ATP [cytosol] + Coenzyme A [cytosol] + H+ [periplasm] + Tetradecenoate (n-C14:1) [periplasm] → AMP [cytosol] + H+ [cytosol] + Diphosphate [cytosol] + Tetradecenoyl-CoA (n-C14:1CoA) [cytosol]
   Genes: k141_147_119 or k141_221_6 or k141_425_101

24. Fatty-acid-CoA thioesterase (tetradecenoate)
   H2O + Tetradecenoyl-CoA (n-C14:1CoA) → Coenzyme A + H+ + Tetradecenoate (n-C14:1)  (cytosol)
   Genes: k141_69_79

25. Fatty-acid-CoA ligase (hexadecanoate transport via vectoral Co-A coupling)
   ATP [cytosol] + Coenzyme A [cytosol] + H+ [periplasm] + Hexadecanoate (n-C16:0) [periplasm] → AMP [cytosol] + H+ [cytosol] + Palmitoyl-CoA (n-C16:0CoA) [cytosol] + Diphosphate [cytosol]
   Genes: k141_147_119 or k141_221_6 or k141_425_101

26. Fatty-acid-CoA thioesterase (hexadecanoate), EC 3.1.2.2, 3.1.2.22
   H2O + Palmitoyl-CoA (n-C16:0CoA) → Coenzyme A + H+ + Hexadecanoate (n-C16:0)  (cytosol)
   Genes: k141_69_79

27. Fatty-acid-CoA ligase (hexadecenoate transport via vectoral Co-A coupling)
   ATP [cytosol] + Coenzyme A [cytosol] + H+ [periplasm] + Hexadecenoate (n-C16:1) [periplasm] → AMP [cytosol] + H+ [cytosol] + Hexadecenoyl-CoA (n-C16:1CoA) [cytosol] + Diphosphate [cytosol]
   Genes: k141_147_119 or k141_221_6 or k141_425_101

28. Fatty-acid-CoA thioesterase (hexadecenoate)
   H2O + Hexadecenoyl-CoA (n-C16:1CoA) → Coenzyme A + H+ + Hexadecenoate (n-C16:1)  (cytosol)
   Genes: k141_69_79

29. Fatty-acid-CoA ligase (octadecanoate transport via vectoral Co-A coupling)
   ATP [cytosol] + Coenzyme A [cytosol] + H+ [periplasm] + Octadecanoate (n-C18:0) [periplasm] → AMP [cytosol] + H+ [cytosol] + Diphosphate [cytosol] + Stearoyl-CoA (n-C18:0CoA) [cytosol]
   Genes: k141_147_119 or k141_221_6 or k141_425_101

30. Fatty-acid-CoA thioesterase (octadecanoate), EC 3.1.2.2
   H2O + Stearoyl-CoA (n-C18:0CoA) → Coenzyme A + H+ + Octadecanoate (n-C18:0)  (cytosol)
   Genes: k141_69_79

31. Fatty-acid-CoA ligase (octadecenoate transport via vectoral Co-A coupling)
   ATP [cytosol] + Coenzyme A [cytosol] + H+ [periplasm] + Octadecenoate (n-C18:1) [periplasm] → AMP [cytosol] + H+ [cytosol] + Octadecenoyl-CoA (n-C18:1CoA) [cytosol] + Diphosphate [cytosol]
   Genes: k141_147_119 or k141_221_6 or k141_425_101

32. Fatty-acid-CoA thioesterase (octadecenoate)
   H2O + Octadecenoyl-CoA (n-C18:1CoA) → Coenzyme A + H+ + Octadecenoate (n-C18:1)  (cytosol)
   Genes: k141_69_79

33. Fatty-acid-CoA ligase (hexanoate transport via vectoral Co-A coupling)
   ATP [cytosol] + Coenzyme A [cytosol] + H+ [periplasm] + Hexanoate (n-C6:0) [periplasm] → AMP [cytosol] + H+ [cytosol] + Hexanoyl-CoA (n-C6:0CoA) [cytosol] + Diphosphate [cytosol]
   Genes: k141_147_119 or k141_221_6 or k141_425_101

34. Fatty-acid-CoA thioesterase (hexanoate)
   H2O + Hexanoyl-CoA (n-C6:0CoA) → Coenzyme A + H+ + Hexanoate (n-C6:0)  (cytosol)
   Genes: k141_69_79

35. Fatty-acid-CoA ligase (octanoate transport via vectoral Co-A coupling)
   ATP [cytosol] + Coenzyme A [cytosol] + H+ [periplasm] + Octanoate (n-C8:0) [periplasm] → AMP [cytosol] + H+ [cytosol] + Octanoyl-CoA (n-C8:0CoA) [cytosol] + Diphosphate [cytosol]
   Genes: k141_147_119 or k141_221_6 or k141_425_101

36. Fatty-acid-CoA thioesterase (octanoate)
   H2O + Octanoyl-CoA (n-C8:0CoA) → Coenzyme A + H+ + Octanoate (n-C8:0)  (cytosol)
   Genes: k141_69_79

37. Glucosamine-1-phosphate N-acetyltransferase, EC 2.3.1.157, 2.3.1.4
   Acetyl-CoA + D-Glucosamine 1-phosphate → N-Acetyl-D-glucosamine 1-phosphate + Coenzyme A + H+  (cytosol)
   Genes: k141_184_178

38. UDP-N-acetylglucosamine diphosphorylase, EC 2.7.7.23
   N-Acetyl-D-glucosamine 1-phosphate + H+ + UTP → Diphosphate + UDP-N-acetyl-D-glucosamine  (cytosol)
   Genes: k141_184_178

39. UDP-N-acetylglucosamine 1-carboxyvinyltransferase, EC 2.5.1.7
   Phosphoenolpyruvate + UDP-N-acetyl-D-glucosamine → Phosphate + UDP-N-acetyl-3-O-(1-carboxyvinyl)-D-glucosamine  (cytosol)
   Genes: k141_505_67

40. UDP-N-acetylenolpyruvoylglucosamine reductase, EC 1.3.1.98
   H+ + Nicotinamide adenine dinucleotide phosphate - reduced + UDP-N-acetyl-3-O-(1-carboxyvinyl)-D-glucosamine → Nicotinamide adenine dinucleotide phosphate + UDP-N-acetylmuramate  (cytosol)
   Genes: k141_431_1 or k141_485_93

41. UDP-N-acetylmuramoyl-L-alanine synthetase, EC 6.3.2.8
   L-Alanine + ATP + UDP-N-acetylmuramate → ADP + H+ + Phosphate + UDP-N-acetylmuramoyl-L-alanine  (cytosol)
   Genes: k141_412_100 or k141_496_51

42. UDP-N-acetylmuramoyl-L-alanyl-D-glutamate synthetase, EC 6.3.2.9
   ATP + D-Glutamate + UDP-N-acetylmuramoyl-L-alanine → ADP + H+ + Phosphate + UDP-N-acetylmuramoyl-L-alanyl-D-glutamate  (cytosol)
   Genes: k141_412_103

43. UDP-N-acetylmuramoyl-L-alanyl-D-glutamyl-meso-2,6-diaminopimelate synthetase, EC 6.3.2.13
   Meso-2,6-Diaminoheptanedioate + ATP + UDP-N-acetylmuramoyl-L-alanyl-D-glutamate → ADP + H+ + Phosphate + UDP-N-acetylmuramoyl-L-alanyl-D-gamma-glutamyl-meso-2,6-diaminopimelate  (cytosol)
   Genes: k141_412_106

44. UTP-glucose-1-phosphate uridylyltransferase (irreversible), EC 2.7.7.64, 2.7.7.9
   D-Glucose 1-phosphate + H+ + UTP → Diphosphate + UDPglucose  (cytosol)
   Genes: k141_126_24 or k141_219_20 or (k141_219_20 and k141_425_322)

45. Glutamine-fructose-6-phosphate transaminase, EC 2.6.1.16
   D-Fructose 6-phosphate + L-Glutamine → D-Glucosamine 6-phosphate + L-Glutamate  (cytosol)
   Genes: k141_184_177

46. Phosphoglucosamine mutase, EC 5.4.2.10
   D-Glucosamine 1-phosphate ⇌ D-Glucosamine 6-phosphate  (cytosol)
   Genes: k141_505_54

47. Glutamate racemase, EC 5.1.1.3
   D-Glutamate ⇌ L-Glutamate  (cytosol)
   Genes: k141_38_1

48. Myo-inositol 1-phosphatase, EC 3.1.3.25
   H2O + 1D-myo-Inositol 1-phosphate → Myo-Inositol + Phosphate  (cytosol)
   Genes: k141_229_55 or k141_496_67

49. Undecaprenyl-diphosphatase
   H2O + Undecaprenyl diphosphate → H+ + Phosphate + Undecaprenyl phosphate  (cytosol)
   Genes: k141_204_95 or k141_219_67 or k141_485_169

50. Undecaprenyl-diphosphatase (periplasm)
   H2O + Undecaprenyl diphosphate → H+ + Phosphate + Undecaprenyl phosphate  (extracellular space)
   Genes: k141_485_169

51. GDP-mannose mannosyl hydrolase
   GDP-D-mannose + H2O → GDP + H+ + D-Mannose  (cytosol)
   Genes: k141_425_331

52. GDP-mannose phyrophosphatase, EC 3.6.1.-, 3.6.1.21
   GDP-D-mannose + H2O → GMP + 2 H+ + D-Mannose 1-phosphate  (cytosol)
   Genes: k141_229_127

53. Mannose-1-phosphate guanylyltransferase (GDP), EC 2.7.7.22
   GDP + H+ + D-Mannose 1-phosphate → GDP-D-mannose + Phosphate  (cytosol)
   Genes: k141_126_24 or k141_425_313 or k141_425_329